Ascorbate and aldarate metabolism - Campylobacter jejuni subsp. jejuni M1
KEGG pathway cjm00053
Organism: Campylobacter jejuni subsp. jejuni M1 (Prokaryotes > Bacteria > Campylobacterota > Campylobacter)
Derived from the reference map by orthology, which does not show that the pathway is active here.
Class: Metabolism > Carbohydrate metabolism

[Reactions]
- UDP-glucose => UDP-glucuronate. UDP-glucose + H2O + 2 NAD+ <=> UDP-glucuronate + 2 NADH + 2 H+ (R00286, EC 1.1.1.22). Catalysed by UDPglucose 6-dehydrogenase: CJM1_1377, udg (CJM1_1385).
